A KEGG organism pathway
Organism: Buchnera aphidicola Ak (Acyrthosiphon kondoi) (Prokaryotes > Bacteria > Enterobacteria > Buchnera)
Projected from a reference pathway through KEGG orthologs, so not all of it need apply to this organism.

Reaction sequence 1 (genes listed for only part of it):
(1) ADP => dADP. dADP + Thioredoxin disulfide + H2O <=> Thioredoxin + ADP (R02017, EC 1.17.4.1). Catalysed by ribonucleoside-diphosphate reductase alpha chain: nrdA (BAKON_179); ribonucleoside-diphosphate reductase beta chain: nrdB (BAKON_178).
(2) dADP <=> dATP. Reaction R01137. No gene is listed for this step.
(3) New starting compound: GDP => dGDP. dGDP + Thioredoxin disulfide + H2O <=> GDP + Thioredoxin (R02019, EC 1.17.4.1). Catalysed by ribonucleoside-diphosphate reductase alpha chain: nrdA; ribonucleoside-diphosphate reductase beta chain: nrdB.
(4) dGDP <=> dGTP. Reaction R01857. No gene is listed for this step.
(5) New starting compound: CDP => dCDP. dCDP + Thioredoxin disulfide + H2O <=> Thioredoxin + CDP (R02024, EC 1.17.4.1). Catalysed by ribonucleoside-diphosphate reductase alpha chain: nrdA; ribonucleoside-diphosphate reductase beta chain: nrdB.
(6) dCDP <=> dCTP. Reaction R02326. No gene is listed for this step.
(7) New starting compound: UDP <=> dUDP. dUDP + Thioredoxin disulfide + H2O <=> Thioredoxin + UDP (R02018, EC 1.17.4.1). Catalysed by ribonucleoside-diphosphate reductase alpha chain: nrdA; ribonucleoside-diphosphate reductase beta chain: nrdB.
(8) dUDP <=> dUTP. Reaction R02331. No gene is listed for this step.

Reaction sequence 2 (genes listed for only part of it):
(1) UDP <=> dUDP. Reaction R02018 (nrdA, nrdB), as in step 7 of reaction sequence 1.
(2) dUDP <=> dUTP. Reaction R02331. No gene is listed for this step.
(3) dUTP => dUMP. dUTP + H2O <=> dUMP + Diphosphate (R02100, EC 3.6.1.23). Catalysed by dUTP diphosphatase: dut (BAKON_568).
(4) dUMP => dTMP. dUMP + 5,10-Methylenetetrahydrofolate <=> Dihydrofolate + dTMP (R02101, EC 2.1.1.45). Catalysed by thymidylate synthase: thyA (BAKON_443).
(5) dTMP => dTDP. ATP + dTMP <=> ADP + dTDP (R02094, EC 2.7.4.9). Catalysed by dTMP kinase: tmk (BAKON_355).
(6) dTDP <=> dTTP. Reaction R02093. No gene is listed for this step.

Reaction sequence 3 (genes listed for only part of it):
(1) IMP => N6-(1,2-Dicarboxyethyl)-AMP. GTP + IMP + L-Aspartate <=> GDP + Orthophosphate + N6-(1,2-Dicarboxyethyl)-AMP (R01135, EC 6.3.4.4). Catalysed by adenylosuccinate synthase: purA (BAKON_574).
(2) N6-(1,2-Dicarboxyethyl)-AMP => AMP. N6-(1,2-Dicarboxyethyl)-AMP <=> Fumarate + AMP (R01083, EC 4.3.2.2). Catalysed by adenylosuccinate lyase: purB (BAKON_265).
(3) AMP <=> ADP. ATP + AMP <=> 2 ADP (R00127, EC 2.7.4.3). Catalysed by adenylate kinase: adk (BAKON_489).
(4) ADP <=> ATP. Reaction R00331. No gene is listed for this step.

Reaction sequence 4 (genes listed for only part of it):
(1) UMP <=> UDP. ATP + UMP <=> ADP + UDP (R00158, EC 2.7.4.22). Catalysed by uridylate kinase: pyrH (BAKON_234).
(2) UDP <=> UTP. Reaction R00156. No gene is listed for this step.
(3) UTP => CTP. ATP + UTP + Ammonia <=> ADP + Orthophosphate + CTP (R00571, EC 6.3.4.2). Catalysed by CTP synthase: pyrG (BAKON_419). Alternatively: ATP + UTP + L-Glutamine + H2O <=> ADP + Orthophosphate + CTP + L-Glutamate (R00573, EC 6.3.4.2). Catalysed by CTP synthase: pyrG.
(4) CTP <=> CDP. Reaction R00570. No gene is listed for this step.

Further reactions:
  Inosine <=> Hypoxanthine. Inosine + Orthophosphate <=> Hypoxanthine + alpha-D-Ribose 1-phosphate (R01863, EC 2.4.2.1). Catalysed by purine-nucleoside phosphorylase: deoD (BAKON_547).
  GMP <=> GDP. ATP + GMP <=> ADP + GDP (R00332, EC 2.7.4.8). Catalysed by guanylate kinase: gmk (BAKON_437).
  Guanosine <=> Guanine. Guanosine + Orthophosphate <=> Guanine + alpha-D-Ribose 1-phosphate (R02147, EC 2.4.2.1). Catalysed by purine-nucleoside phosphorylase: deoD.
  Hypoxanthine => IMP. IMP + Diphosphate <=> Hypoxanthine + 5-Phospho-alpha-D-ribose 1-diphosphate (R01132, EC 2.4.2.8). Catalysed by hypoxanthine phosphoribosyltransferase: hpt (BAKON_196).
  GMP => IMP. IMP + Ammonia + NADP+ <=> GMP + NADPH + H+ (R01134, EC 1.7.1.7). Catalysed by GMP reductase: guaC (BAKON_205).
  Deoxyguanosine <=> Guanine. Deoxyguanosine + Orthophosphate <=> Guanine + 2-Deoxy-D-ribose 1-phosphate (R01969, EC 2.4.2.1). Catalysed by purine-nucleoside phosphorylase: deoD.
  Guanine => GMP. GMP + Diphosphate <=> Guanine + 5-Phospho-alpha-D-ribose 1-diphosphate (R01229, EC 2.4.2.22, 2.4.2.8). Catalysed by hypoxanthine phosphoribosyltransferase: hpt; xanthine phosphoribosyltransferase: gpt (BAKON_253).
  dGMP <=> dGDP. ATP + dGMP <=> ADP + dGDP (R02090, EC 2.7.4.8). Catalysed by guanylate kinase: gmk.
  CMP <=> CDP. ATP + CMP <=> ADP + CDP (R00512, EC 2.7.4.25). Catalysed by CMP/dCMP kinase: cmk (BAKON_312).
  dUMP => dUDP. ATP + dUMP <=> ADP + dUDP (R02098, EC 2.7.4.9). Catalysed by dTMP kinase: tmk.
  dCMP <=> dCDP. ATP + dCMP <=> ADP + dCDP (R01665, EC 2.7.4.25). Catalysed by CMP/dCMP kinase: cmk.
  dCTP => dUTP. dCTP + H2O <=> dUTP + Ammonia (R02325, EC 3.5.4.13). Catalysed by dCTP deaminase: dcd (BAKON_107).
  Adenosine <=> Adenine. Adenosine + Orthophosphate <=> Adenine + alpha-D-Ribose 1-phosphate (R01561, EC 2.4.2.1). Catalysed by purine-nucleoside phosphorylase: deoD.
  Xanthine => Xanthosine 5'-phosphate. Xanthosine 5'-phosphate + Diphosphate <=> Xanthine + 5-Phospho-alpha-D-ribose 1-diphosphate (R02142, EC 2.4.2.22, 2.4.2.8). Catalysed by hypoxanthine phosphoribosyltransferase: hpt; xanthine phosphoribosyltransferase: gpt.
  Xanthosine <=> Xanthine. Xanthosine + Orthophosphate <=> Xanthine + alpha-D-Ribose 1-phosphate (R02297, EC 2.4.2.1). Catalysed by purine-nucleoside phosphorylase: deoD.
  Deoxyinosine <=> Hypoxanthine. Deoxyinosine + Orthophosphate <=> Hypoxanthine + 2-Deoxy-D-ribose 1-phosphate (R02748, EC 2.4.2.1). Catalysed by purine-nucleoside phosphorylase: deoD.
  dAMP <=> dADP. ATP + dAMP <=> ADP + dADP (R01547, EC 2.7.4.3). Catalysed by adenylate kinase: adk.
  Deoxyadenosine <=> Adenine. Deoxyadenosine + Orthophosphate <=> Adenine + 2-Deoxy-D-ribose 1-phosphate (R02557, EC 2.4.2.1). Catalysed by purine-nucleoside phosphorylase: deoD.

The pathway described above: Nucleotide metabolism - Buchnera aphidicola Ak (Acyrthosiphon kondoi)
KEGG pathway bak01232
Class: Pathway map
